One subsystem of AGORA 1.03 Prevotella denticola DSM20614, a genome-scale metabolic model of Prevotella denticola DSM20614: 118 reactions and 106 genes.

1. Demand for ATP, Cytosolic
   ATP + H2O => ADP + H+ + phosphate  (cytosol)
   Genes: g.207238.CDS.1449

2. DNA replication
   => DNA replication  (cytosol)
   Genes: g.207238.CDS.2508 and unknown genes and (g.207238.CDS.242 or g.207238.CDS.1766 or g.207238.CDS.1432 or g.207238.CDS.537 or g.207238.CDS.548 or g.207238.CDS.1141 or g.207238.CDS.143) and g.207238.CDS.2678 and unknown gene and g.207238.CDS.419 and g.207238.CDS.207 and g.207238.CDS.1160 and g.207238.CDS.439 and unknown gene and g.207238.CDS.1961 and g.207238.CDS.1309 and g.207238.CDS.24 and g.207238.CDS.2001 and g.207238.CDS.663 and (g.207238.CDS.630 or g.207238.CDS.2025) and unknown gene and g.207238.CDS.921 and g.207238.CDS.2596 and g.207238.CDS.2008

3. Protein biosynthesis
   => Protein biosynthesis  (cytosol)
   Genes: g.207238.CDS.1703 and g.207238.CDS.1406 and g.207238.CDS.1060 and g.207238.CDS.767 and g.207238.CDS.1627 and g.207238.CDS.1016 and g.207238.CDS.2331 and g.207238.CDS.1653 and g.207238.CDS.1541 and g.207238.CDS.1905 and g.207238.CDS.286 and g.207238.CDS.778 and g.207238.CDS.1316 and g.207238.CDS.896 and g.207238.CDS.1681 and g.207238.CDS.1864 and g.207238.CDS.1415 and g.207238.CDS.2557 and g.207238.CDS.1527 and g.207238.CDS.1558 and g.207238.CDS.1932 and g.207238.CDS.1457 and unknown gene and g.207238.CDS.84 and g.207238.CDS.1185 and g.207238.CDS.2604 and g.207238.CDS.1276 and g.207238.CDS.827 and g.207238.CDS.2561 and g.207238.CDS.1823 and g.207238.CDS.1259 and g.207238.CDS.952 and g.207238.CDS.1583 and g.207238.CDS.1634 and g.207238.CDS.996 and g.207238.CDS.1019 and g.207238.CDS.2506 and g.207238.CDS.1571 and g.207238.CDS.171 and g.207238.CDS.1229 and g.207238.CDS.466 and g.207238.CDS.969 and unknown genes and g.207238.CDS.2205 and g.207238.CDS.1172 and g.207238.CDS.2688 and g.207238.CDS.484 and g.207238.CDS.1989 and g.207238.CDS.579 and g.207238.CDS.1069 and g.207238.CDS.509 and g.207238.CDS.1765 and g.207238.CDS.1876 and g.207238.CDS.1732 and g.207238.CDS.1466 and g.207238.CDS.1716 and g.207238.CDS.202 and g.207238.CDS.1291 and g.207238.CDS.638 and g.207238.CDS.1659 and g.207238.CDS.862 and unknown gene and g.207238.CDS.1512 and g.207238.CDS.1623 and g.207238.CDS.1120 and unknown gene and g.207238.CDS.2343 and g.207238.CDS.1508 and g.207238.CDS.2328 and unknown gene and g.207238.CDS.1293 and g.207238.CDS.2597 and g.207238.CDS.2429 and g.207238.CDS.168 and g.207238.CDS.1097 and g.207238.CDS.1008

4. RNA transcription
   => RNA transcription  (cytosol)
   Genes: unknown gene and g.207238.CDS.231 and g.207238.CDS.280 and g.207238.CDS.1073 and g.207238.CDS.1538 and g.207238.CDS.914 and unknown genes and g.207238.CDS.1656 and unknown gene and (g.207238.CDS.82 or g.207238.CDS.1366 or g.207238.CDS.611) and g.207238.CDS.2465 and g.207238.CDS.2477

Boundary reactions, cytosol, leaves the system: 5-Methylthio-D-ribose; L-homocysteine.

Boundary reactions, cytosol, both ways: 4,5-dihydroxy-2,3-pentanedione; Produced biomass.

Boundary reactions, extracellular space, both ways: meso-2,6-Diaminoheptanedioate; 2-Demethylmenaquinone 8; 2-Oxobutanoate; 4-Aminobenzoate; 4-hydroxybenzoate; Tyr-194 of apo-glycogenin protein (primer for glycogen synthesis); acetate; acetaldehyde; Adenine; Adenosine; Adenosylcobalamin; L-alanine; AMP; L-argininium(1+); L-asparagine; L-aspartate(1-); calcium(2+); Cob(I)alamin; Cob(II)alamin; Cadmium; L-cysteinylglycine; chorismate; N,N-diacetylchitobiose; Chloride; carbon dioxide; Co2+; chromate; cytosine; Cu2+; Cytidine; 2-deoxyadenosine; Deoxycytidine; Deoxyguanosine; Deoxyinosine; Deoxyuridine; Fe2+; Fe3+; Folate; Formate; D-Fructose; glycolaldehyde; D-glucose; L-glutamine; Glycerol; glycogen, structure 2 (glycogenin-1,6-{7[1,4-Glc], 4[1,4-Glc]}); glycogen, structure 4 (glycogenin-1,6-{2[1,4-Glc], [1,4-Glc]}); glycogen, structure 5 (glycogenin-2[1,4-Glc]); Guanosine; Oxidized glutathione; Guanine; proton; Water; Hydrogen sulfide; Hg2+; L-histidine; Hypoxanthine; L-isoleucine; Inosine; Chicory inulin, 30 monosaccharide units (29 fru, 1 glc) on average; Isobutyrate, 2-Methylpropanoate; Isocaproate; Isovalerate, 3-Methylbutanoate; potassium; (R)-lactate; Lactose; L-leucine; L-lysinium(1+); Maltose; D-Mannose; L-methionine; magnesium; Mn2+; Menaquinone 8; Nitrogen; Nitrous oxide; Sodium; Nicotinate; Ammonium; O2; octadecenoate (n-C18:1); Ornithine; Lead; L-phenylalanine; Protoheme; hydrogenphosphate; (R)-Pantothenate; propionate; L-proline; Pyridoxamine; Pyridoxal; Pyridoxine; Ubiquinone-8; Raffinose; L-serine; Siroheme; sulfate; Spermidine; starch, structure 1 (1,6-{7[1,4-Glc], 4[1,4-Glc]}); starch, structure 2 (1,6-{2[1,4-Glc], [1,4-Glc]}); Succinate; Sucrose; Thiamin; L-threonine; Thymidine; L-tryptophan; thiosulfate(2-); uracil; Uridine; L-valine; Zinc.

Subsystem: Exchange/demand reaction